m9-EX_glcn_e:10.0-EX_tyr__L_e:15.0Context_Model (extrevaro/e-merlin): Purine and Pyrimidine Biosynthesis
Organism: Escherichia coli str. K-12 substr. MG1655
5 reactions and 4 genes.
The model file names no subsystems; reactions are grouped by the subsystem or pathway that their identifiers have in BiGG, VMH, KEGG or MetaCyc, so a group may be only a fragment of its pathway.

1. Phosphoribosylaminoimidazolecarboxamide formyltransferase, EC 2.1.2.3
   10-Formyltetrahydrofolate + 5-Amino-1-(5-Phospho-D-ribosyl)imidazole-4-carboxamide <=> 5-Formamido-1-(5-phospho-D-ribosyl)imidazole-4-carboxamide + 5,6,7,8-Tetrahydrofolate  (cytosol)
   Genes: purH [b4006]

2. IMP cyclohydrolase, EC 2.1.2.3, 3.5.4.10
   H2O + IMP C10H11N4O8P <=> 5-Formamido-1-(5-phospho-D-ribosyl)imidazole-4-carboxamide  (cytosol)
   Genes: purH [b4006]

3. IMP dehydrogenase, EC 1.1.1.205
   H2O + Nicotinamide adenine dinucleotide + IMP C10H11N4O8P => H+ + Nicotinamide adenine dinucleotide - reduced + Xanthosine 5'-phosphate  (cytosol)
   Genes: guaB [b2508]

4. GMP synthase, EC 6.3.5.2
   ATP C10H12N5O13P3 + L-Glutamine + H2O + Xanthosine 5'-phosphate => AMP C10H12N5O7P + L-Glutamate + GMP C10H12N5O8P + 2 H+ + Diphosphate  (cytosol)
   Genes: guaA [b2507]

5. Orotate phosphoribosyltransferase, EC 2.4.2.10
   Orotidine 5'-phosphate + Diphosphate <=> Orotate C5H3N2O4 + 5-Phospho-alpha-D-ribose 1-diphosphate  (cytosol)
   Genes: pyrE [b3642]